# Phosphatidylethanolamine Biosynthesis PE(20:4(5Z,8Z,11Z,14Z)-OH(17)/22:0) (SMP0127450, PW129069)

Organism: Homo sapiens
Category: Metabolic

## Reactions among these elements
1. Ethanolamine + Adenosine triphosphate => O-Phosphoethanolamine + Adenosine diphosphate + Hydrogen Ion; catalyst: Choline/ethanolamine kinase (CHKA)
2. Cytidine triphosphate + O-Phosphoethanolamine => Pyrophosphate + CDP-ethanolamine; catalyst: Ethanolamine-phosphate cytidylyltransferase (PCYT2)

## Proteins
Choline/ethanolamine kinase (CHKB, Q9Y259); Ethanolamine-phosphate cytidylyltransferase (PCYT2, Q99447); PhosphatidylSerine SYnthase; Choline/EthanolaminePhosphoTransferase

## Genes in the diagram
CHKA, PTDSS1, PISD, CEPT1

## Metabolites
Adenosine diphosphate; Adenosine triphosphate; Carbon dioxide; CDP-ethanolamine; Choline; Cytidine monophosphate; Cytidine triphosphate; Ethanolamine; Hydrogen Ion; L-Serine; O-Phosphoethanolamine; Phosphatidylcholine; Pyrophosphate

## Description
Phosphatidylethanolamines (PE) are a class of phospholipids that incorporate a phosphoric acid headgroup into a diacylglycerol backbone. They are the second most abundant phospholipid in eukaryotic cell membranes, and contrary to phosphatidylcholine, it is concentrated with phosphatidylserine in the cell membrane's inner leaflet. In Homo sapiens, there exist two phosphatidylethanolamine biosynthesis pathways. In the visualization, all enzymes that are dark green in colour are membrane-localized. The first pathway synthesizes phosphatidylethanolamine from ethanolamine via the Kennedy pathway. First, the cytosol-localized enzyme choline/ethanolamine kinase catalyzes the conversion of choline into phosphocholine. Second, choline-phosphate cytidylyltransferase, localized to the endoplasmic reticulum membrane, catalyzes the conversion of phosphocholine to CDP-choline. Last, choline/ethanolaminephosphotransferase catalyzes phosphatidylcholine biosynthesis from CDP-choline. It requires either magnesium or manganese ions as cofactors. Phosphatidylethanolamine is also synthesized from phosphatidylserine at the mitochondrial inner membrane by phosphatidylserine decarboxylase. Phosphatidylserine, itself, is synthesized using a base-exchange reaction with phosphatidylcholine. This reaction is catalyzed by phosphatidylserine synthase which is located in the endoplasmic reticulum membrane.

## References
PMID 22791820, PMID 10893425, PMID 19915674, PMID 1618328, PMID 16554811, PMID 15489334, PMID 9083101, PMID 14702039